Methane metabolism in Gardnerella vaginalis
Subsystem of 2702.451 (emmamglass/bacterialvaginosis_interactions), a genome-scale metabolic model of Gardnerella vaginalis. It holds 3 reactions and 3 genes.
The model file names no subsystems; reactions are grouped by the subsystem or pathway that their identifiers have in BiGG, VMH, KEGG or MetaCyc, so a group may be only a fragment of its pathway.
The model names genes by KEGG entries, such as gva:HMPREF0424_0114. These are probably homologs, not this organism's own genes.

1. Fructose-Bisphosphate Aldolase, Putative, EC 4.1.2.13
   Glyceraldehyde3-phosphate + Glycerone-phosphate <=> D-fructose-1,6-bisphosphate  (cytosol)
   Genes: gva:HMPREF0424_0114

2. carbon-monoxide,water:ferredoxin oxidoreductase, EC 1.2.7.4
   Reducedferredoxin + CO2 + 3 H+ <=> CO + Oxidizedferredoxin + H2O  (cytosol)
   Genes: cthm:CFE_0172

3. 5,10-methylenetetrahydromethanopterin:glycine hydroxymethyltransferase, EC 2.1.2.-, 2.1.2.1
   H4MPT + L-Serine <=> 5,10-Methylenetetrahydromethanopterin + H2O + Glycine  (cytosol)
   Genes: emt:CPZ25_004365